One subsystem of AGORA 1.03 Lactobacillus hilgardii ATCC 8290, a genome-scale metabolic model of Lactobacillus hilgardii ATCC 8290: 7 reactions and 14 genes.

1. thiazole phosphate synthesis
   ATP + L-cysteine + 1-deoxy-D-xylulose 5-phosphate + L-tyrosine → 4-Hydroxy-benzyl alcohol + 4-Methyl-5-(2-phosphoethyl)-thiazole + L-alanine + AMP + CO2 + H2O + H+ + Diphosphate  (cytosol)
   Genes: (525327.3.peg.1182 and 525327.3.peg.1372 and 525327.3.peg.1373 and 525327.3.peg.1374) or (525327.3.peg.1372 and 525327.3.peg.1373 and 525327.3.peg.1374 and 525327.3.peg.2268)

2. thiamine-phosphate diphosphorylase, EC 2.5.1.3
   2-Methyl-4-amino-5-hydroxymethylpyrimidine diphosphate + 4-Methyl-5-(2-phosphoethyl)-thiazole + H+ → Diphosphate + Thiamin monophosphate  (cytosol)
   Genes: 525327.3.peg.1375 or 525327.3.peg.574

3. Thiamin Pyrophosphokinase (Ec 2.7.6.2)
   ATP + Thiamin → AMP + H+ + Thiamine diphosphate  (cytosol)
   Genes: 525327.3.peg.868

4. thiaminase, EC 3.5.99.2
   H2O + Thiamin → 4-Amino-5-hydroxymethyl-2-methylpyrimidine + 4-Methyl-5-(2-hydroxyethyl)-thiazole + H+  (cytosol)
   Genes: 525327.3.peg.463 or 525327.3.peg.491 or 525327.3.peg.797

5. hydroxymethylpyrimidine kinase (ATP), EC 2.7.1.49
   4-Amino-5-hydroxymethyl-2-methylpyrimidine + ATP → 4-Amino-2-methyl-5-phosphomethylpyrimidine + ADP + H+  (cytosol)
   Genes: 525327.3.peg.1804 or 525327.3.peg.573

6. phosphomethylpyrimidine kinase, EC 2.7.4.7
   4-Amino-2-methyl-5-phosphomethylpyrimidine + ATP → 2-Methyl-4-amino-5-hydroxymethylpyrimidine diphosphate + ADP  (cytosol)
   Genes: 525327.3.peg.1804 or 525327.3.peg.573

7. hydroxyethylthiazole kinase, EC 2.7.1.50
   4-Methyl-5-(2-hydroxyethyl)-thiazole + ATP → 4-Methyl-5-(2-phosphoethyl)-thiazole + ADP + H+  (cytosol)
   Genes: 525327.3.peg.572

Genes: 525327.3.peg.572, 525327.3.peg.1804, 525327.3.peg.573, 525327.3.peg.1182, 525327.3.peg.1372, 525327.3.peg.1373, 525327.3.peg.1374, 525327.3.peg.2268, 525327.3.peg.868, 525327.3.peg.463, 525327.3.peg.491, 525327.3.peg.797, 525327.3.peg.1375, 525327.3.peg.574

Subsystem: Thiamine metabolism